A KEGG organism pathway
Organism: Klebsiella variicola At-22 (Prokaryotes > Bacteria > Enterobacteria > Klebsiella)
Derived from the reference map by orthology, which does not show that the pathway is active here.

Reaction sequence 1:
1) D-Glyceraldehyde 3-phosphate + Pyruvate <=> 1-Deoxy-D-xylulose 5-phosphate. Pyruvate + D-Glyceraldehyde 3-phosphate <=> 1-Deoxy-D-xylulose 5-phosphate + CO2 (R05636, EC 2.2.1.7). Catalysed by 1-deoxy-D-xylulose-5-phosphate synthase: Kvar_4009.
2) 1-Deoxy-D-xylulose 5-phosphate => 2-C-Methyl-D-erythritol 4-phosphate. 2-C-Methyl-D-erythritol 4-phosphate + NADP+ <=> 1-Deoxy-D-xylulose 5-phosphate + NADPH + H+ (R05688, EC 1.1.1.267). Catalysed by 1-deoxy-D-xylulose-5-phosphate reductoisomerase: Kvar_4195.
3) 2-C-Methyl-D-erythritol 4-phosphate => 4-(Cytidine 5'-diphospho)-2-C-methyl-D-erythritol. 2-C-Methyl-D-erythritol 4-phosphate + CTP <=> 4-(Cytidine 5'-diphospho)-2-C-methyl-D-erythritol + Diphosphate (R05633, EC 2.7.7.60). Catalysed by 2-C-methyl-D-erythritol 4-phosphate cytidylyltransferase: Kvar_0956.
4) 4-(Cytidine 5'-diphospho)-2-C-methyl-D-erythritol => 2-Phospho-4-(cytidine 5'-diphospho)-2-C-methyl-D-erythritol. 4-(Cytidine 5'-diphospho)-2-C-methyl-D-erythritol + ATP <=> 2-Phospho-4-(cytidine 5'-diphospho)-2-C-methyl-D-erythritol + ADP (R05634, EC 2.7.1.148). Catalysed by 4-diphosphocytidyl-2-C-methyl-D-erythritol kinase: Kvar_1945.
5) 2-Phospho-4-(cytidine 5'-diphospho)-2-C-methyl-D-erythritol => 2-C-Methyl-D-erythritol 2,4-cyclodiphosphate. 2-Phospho-4-(cytidine 5'-diphospho)-2-C-methyl-D-erythritol <=> 2-C-Methyl-D-erythritol 2,4-cyclodiphosphate + CMP (R05637, EC 4.6.1.12). Catalysed by 2-C-methyl-D-erythritol 2,4-cyclodiphosphate synthase: Kvar_0957.
6) 2-C-Methyl-D-erythritol 2,4-cyclodiphosphate => 1-Hydroxy-2-methyl-2-butenyl 4-diphosphate. 2-C-Methyl-D-erythritol 2,4-cyclodiphosphate + 2 Reduced ferredoxin <=> 1-Hydroxy-2-methyl-2-butenyl 4-diphosphate + H2O + 2 Oxidized ferredoxin (R08689, EC 1.17.7.1). Catalysed by (E)-4-hydroxy-3-methylbut-2-enyl-diphosphate synthase: Kvar_1213. Alternatively: 1-Hydroxy-2-methyl-2-butenyl 4-diphosphate + H2O + Oxidized flavodoxin <=> 2-C-Methyl-D-erythritol 2,4-cyclodiphosphate + Reduced flavodoxin (R10859, EC 1.17.7.3). Catalysed by (E)-4-hydroxy-3-methylbut-2-enyl-diphosphate synthase: Kvar_1213.
7) 1-Hydroxy-2-methyl-2-butenyl 4-diphosphate => Isopentenyl diphosphate. 1-Hydroxy-2-methyl-2-butenyl 4-diphosphate + 2 Reduced ferredoxin + 2 H+ <=> Isopentenyl diphosphate + 2 Oxidized ferredoxin + H2O (R05884, EC 1.17.7.4). Catalysed by 4-hydroxy-3-methylbut-2-en-1-yl diphosphate reductase: Kvar_4371.
8) Isopentenyl diphosphate <=> Dimethylallyl diphosphate (R01123, EC 5.3.3.2). Catalysed by isopentenyl-diphosphate Delta-isomerase: Kvar_0748.

Reaction sequence 2 (genes listed for only part of it):
1) Dimethylallyl diphosphate + Isopentenyl diphosphate => Geranyl diphosphate. Dimethylallyl diphosphate + Isopentenyl diphosphate <=> Diphosphate + Geranyl diphosphate (R01658, EC 2.5.1.1). Catalysed by farnesyl diphosphate synthase: Kvar_4008.
2) Geranyl diphosphate + Isopentenyl diphosphate => trans,trans-Farnesyl diphosphate. Geranyl diphosphate + Isopentenyl diphosphate <=> Diphosphate + trans,trans-Farnesyl diphosphate (R02003, EC 2.5.1.10). Catalysed by farnesyl diphosphate synthase: Kvar_4008.
3) trans,trans-Farnesyl diphosphate + Isopentenyl diphosphate => Geranylgeranyl diphosphate. Reaction R02061. No gene is listed for this step.

Further reactions:
* Acetyl-CoA <=> Acetoacetyl-CoA. 2 Acetyl-CoA <=> CoA + Acetoacetyl-CoA (R00238, EC 2.3.1.9). Catalysed by acetyl-CoA C-acetyltransferase: Kvar_0802, Kvar_2219, Kvar_2870.
* trans-Anhydromevalonate 5-phosphate => Isopentenyl phosphate. trans-Anhydromevalonate 5-phosphate <=> Isopentenyl phosphate + CO2 (R12895, EC 4.1.1.126). Catalysed by flavin prenyltransferase: Kvar_0967, Kvar_1353.
* 1-Hydroxy-2-methyl-2-butenyl 4-diphosphate => Dimethylallyl diphosphate. Dimethylallyl diphosphate + 2 Oxidized ferredoxin + H2O <=> 1-Hydroxy-2-methyl-2-butenyl 4-diphosphate + 2 Reduced ferredoxin + 2 H+ (R08210, EC 1.17.7.4). Catalysed by 4-hydroxy-3-methylbut-2-en-1-yl diphosphate reductase: Kvar_4371.
* trans,trans-Farnesyl diphosphate => di-trans,poly-cis-Undecaprenyl diphosphate. trans,trans-Farnesyl diphosphate + 8 Isopentenyl diphosphate <=> di-trans,poly-cis-Undecaprenyl diphosphate + 8 Diphosphate (R06447, EC 2.5.1.31). Catalysed by undecaprenyl diphosphate synthase: Kvar_4194.
* trans,trans-Farnesyl diphosphate => all-trans-Octaprenyl diphosphate. trans,trans-Farnesyl diphosphate + 5 Isopentenyl diphosphate <=> all-trans-Octaprenyl diphosphate + 5 Diphosphate (R09248, EC 2.5.1.90). Catalysed by octaprenyl-diphosphate synthase: Kvar_0502.

The pathway described above: Terpenoid backbone biosynthesis - Klebsiella variicola At-22
KEGG pathway kva00900
Class: Metabolism > Metabolism of terpenoids and polyketides

Terpenoids, also known as isoprenoids, are a large class of natural products consisting of isoprene (C5) units. There are two biosynthetic pathways, the mevalonate pathway and the non-mevalonate pathway or the MEP/DOXP pathway, for the terpenoid building blocks: isopentenyl diphosphate (IPP) and dimethylallyl diphosphate (DMAPP). The action of prenyltransferases then generates higher-order building blocks: geranyl diphosphate (GPP), farsenyl diphosphate (FPP), and geranylgeranyl diphosphate (GGPP), which are the precursors of monoterpenoids (C10), sesquiterpenoids (C15), and diterpenoids (C20), respectively. Condensation of these building blocks gives rise to the precursors of sterols (C30) and carotenoids (C40). The MEP/DOXP pathway is absent in higher animals and fungi, but in green plants the MEP/DOXP and mevalonate pathways co-exist in separate cellular compartments. The MEP/DOXP pathway, operating in the plastids, is responsible for the formation of essential oil monoterpenes and linalyl acetate, some sesquiterpenes, diterpenes, and carotenoids and phytol. The mevalonate pathway, operating in the cytosol, gives rise to triterpenes, sterols, and most sesquiterpenes.

Modules complete in this genome:
* C10-C20 isoprenoid biosynthesis, bacteria (M00364)
* C5 isoprenoid biosynthesis, non-mevalonate pathway (M00096)
